MegaModel for ASV00239;seqs=120783;samples=1230 from 2 members (ModelSEED/MicrobiomeNotebooks): Galactose metabolism
Organism: an organism or community that the file does not name
4 reactions and 5 genes.
The model file names no subsystems; reactions are grouped by the subsystem or pathway that their identifiers have in BiGG, VMH, KEGG or MetaCyc, so a group may be only a fragment of its pathway.

1. UTP-Glucose-1-Phosphate Uridylyltransferase, EC 2.7.7.9
   D-Glucose 1-phosphate + H+ + UTP <=> UDPglucose + Diphosphate  (cytosol)
   Genes: A4V00_RS07245

2. Raffinose galactohydrolase, EC 3.2.1.22
   Raffinose + H2O => D-Galactose + Sucrose  (cytosol)
   Genes: A4V00_RS08370 or A4V00_RS16380

3. Galactokinase, EC 2.7.1.6
   D-Galactose + ATP => D-galactopyranose 1-phosphate + ADP + H+  (cytosol)
   Genes: A4V00_RS17130

4. Galactose-1-Phosphate Uridylyltransferase, EC 2.7.7.10, 2.7.7.64
   D-galactopyranose 1-phosphate + H+ + UTP <=> UDP-D-galactose(2-) + Diphosphate  (cytosol)
   Genes: A4V00_RS10315

Genes: A4V00_RS17130, A4V00_RS10315, A4V00_RS07245, A4V00_RS08370, A4V00_RS16380